Path2Models BMID000000141364: Lysine biosynthesis
Organism: Corynebacterium diphtheriae (strain 31A)
16 reactions and 26 genes.
The model assigns no subsystems; reactions are grouped by the KEGG pathway of their KEGG reaction, so a group may be only a fragment of its pathway. Arrows are two-way because the pipeline did not curate directions.

1. ATP:L-aspartate 4-phosphotransferase, EC 2.7.2.4
   ATP + L-aspartate(1-) <=> 4-phosphonato-L-aspartic acid(2-) + ADP  (intracellular)
   Genes: CD31A_0270 or MetaCyc_GH9X_282_MONOMER

2. L-Aspartate-4-semialdehyde:NADP+ oxidoreductase (phosphorylating), EC 1.2.1.11
   H(+) + 4-phosphonato-L-aspartic acid(2-) + NADPH <=> L-aspartate 4-semialdehyde + NADP(+) + phosphate  (intracellular)
   Genes: CD31A_0272 or MetaCyc_GH9X_284_MONOMER

3. L-Homoserine:NAD+ oxidoreductase, EC 1.1.1.3
   H(+) + NADH(2-) + L-aspartate 4-semialdehyde <=> L-homoserine zwitterion + NAD(+)  (intracellular)
   Genes: CD31A_1044

4. L-homoserine:NADP+ oxidoreductase, EC 1.1.1.3
   H(+) + L-aspartate 4-semialdehyde + NADPH <=> L-homoserine zwitterion + NADP(+)  (intracellular)
   Genes: CD31A_1044 or MetaCyc_GH9X_1066_MONOMER

5. 2,3,4,5-Tetrahydrodipicolinate:NADP+ oxidoreductase, EC 1.3.1.26
   H(+) + NADPH + (S)-2,3-dihydrodipicolinate <=> (S)-2,3,4,5-tetrahydrodipicolinate(2-) + NADP(+)  (intracellular)
   Genes: CD31A_1484

6. 2,3,4,5-Tetrahydrodipicolinate:NAD+ oxidoreductase, EC 1.3.1.26
   H(+) + NADH(2-) + (S)-2,3-dihydrodipicolinate <=> (S)-2,3,4,5-tetrahydrodipicolinate(2-) + NAD(+)  (intracellular)
   Genes: CD31A_1484

7. Succinyl-CoA:2,3,4,5-tetrahydropyridine-2,6-dicarboxylate N-succinyltransferase, EC 2.3.1.117
   H2O + (S)-2,3,4,5-tetrahydrodipicolinate(2-) + succinyl-CoA(5-) <=> CoA + L-2-succinylamino-6-oxoheptanedioate(3-)  (intracellular)
   Genes: CD31A_0985 or CD31A_0987

8. N-Succinyl-L-2,6-diaminoheptanedioate:2-oxoglutarate amino-transferase, EC 2.6.1.17
   L-2-succinylamino-6-oxoheptanedioate(3-) + L-glutamate <=> N-(3-carboxylatopropionyl)-LL-2,6-diaminopimelate(2-) + 2-oxoglutarate  (intracellular)
   Genes: CD31A_0800 or MetaCyc_GH9X_1003_MONOMER

9. N-Succinyl-LL-2,6-diaminoheptanedioate amidohydrolase, EC 3.5.1.18
   succinate(2-) + (2S,6S)-2,6-diaminopimelic acid dizwitterion <=> N-(3-carboxylatopropionyl)-LL-2,6-diaminopimelate(2-) + H2O  (intracellular)
   Genes: CD31A_0988 or MetaCyc_GH9X_1011_MONOMER

10. R04336, EC 3.5.99.-
   H(+) + H2O + (S)-2,3,4,5-tetrahydrodipicolinate(2-) <=> (S)-2-amino-6-oxopimelate  (intracellular)

11. L-aspartate-4-semialdehyde hydro-lyase [adding pyruvate and cyclizing; (2S,4S)-4-hydroxy-2,3,4,5-tetrahydrodipicolinate-forming], EC 4.3.3.-, 4.3.3.7
   pyruvate + L-aspartate 4-semialdehyde <=> H(+) + H2O + (4S)-4-hydroxy-2,3,4,5-tetrahydro-(2S)-dipicolinate  (intracellular)
   Genes: CD31A_0510 or CD31A_1482 or MetaCyc_GH9X_1514_MONOMER or MetaCyc_GH9X_1853_MONOMER

12. UDP-N-acetylmuramoyl-L-alanyl-D-glutamyl-meso-2,6-diaminoheptanedioate:D-alanyl-D-alanine ligase(ADP-forming), EC 6.3.2.10, 6.3.2.15
   H(+) + UDP-N-acetylmuramoyl-L-alanyl-D-glutamyl-6-carboxy-L-lysyl-D-alanyl-D-alanine + ADP + phosphate <=> UDP-N-acetylmuramoyl-L-alanyl-D-gamma-glutamyl-meso-2,6-diaminoheptanedioate(4-) + ATP + D-alanyl-D-alanine  (intracellular)
   Genes: CD31A_1617 or MetaCyc_GH9X_1649_MONOMER

13. UDP-N-acetylmuramoyl-L-alanyl-D-glutamate:(L)-meso-2,6-diaminoheptanedioate gamma-ligase (ADP-forming), EC 6.3.2.13
   H(+) + UDP-N-acetylmuramoyl-L-alanyl-D-gamma-glutamyl-meso-2,6-diaminoheptanedioate(4-) + ADP + phosphate <=> ATP + meso-2,6-diaminopimelic acid dizwitterion + UDP-N-acetylmuramoyl-L-alanyl-D-glutamate(4-)  (intracellular)
   Genes: CD31A_1618 or MetaCyc_GH9X_1650_MONOMER

14. LL-2,6-Diaminoheptanedioate 2-epimerase, EC 5.1.1.7
   (2S,6S)-2,6-diaminopimelic acid dizwitterion <=> meso-2,6-diaminopimelic acid dizwitterion  (intracellular)
   Genes: CD31A_1460 or MetaCyc_GH9X_1492_MONOMER

15. meso-2,6-diaminoheptanedioate carboxy-lyase (L-lysine-forming), EC 4.1.1.20
   H(+) + meso-2,6-diaminopimelic acid dizwitterion <=> CO(2) + L-lysinium(1+)  (intracellular)
   Genes: CD31A_1043 or MetaCyc_GH9X_1065_MONOMER

16. 2-Hydroxybutane-1,2,4-tricarboxylate hydro-lyase, EC 4.2.1.114, 4.2.1.36, 4.2.1.79
   H2O + but-1-ene-1,2,4-tricarboxylate <=> (2R)-homocitrate  (intracellular)
   Genes: CD31A_1294